AGORA2 Cutibacterium acnes HL007PA1: Miscellaneous
Organism: Cutibacterium acnes HL007PA1
13 reactions and 20 genes.

1. Amide hydrolase (AMDH)
   Amide + H2O ⇌ R total + Ammonium  (cytosol)
   Genes: WP_002517003.1

2. cyclic 2,3-diphosphoglycerate synthase (CSDPGS)
   2,3-bisphosphonato-D-glycerate(5-) + ATP + H+ ⇌ ADP + Cyclic 2,3-bisphospho-D-glycerate + phosphate  (cytosol)
   Genes: WP_002518734.1 or HMPREF9616_RS08975

3. D-Glyceraldehyde 3-phosphate phosphatase (GLYALDPP)
   L-arginine + Glyceraldehyde 3-phosphate ⇌ H+ + L-N2-(2-Carboxyethyl)arginine + phosphate  (cytosol)
   Genes: WP_002516796.1 or HMPREF9616_RS01760

4. Carboxylic Acid Dissociation (H2CO3D), EC 4.2.1.1
   CO2 + H2O ⇌ H+ + Bicarbonate  (cytosol)
   Genes: WP_002519738.1 or WP_002520361.1

5. Peptidylproline Cis-Trans-Isomerase (HMR_9492), EC 5.2.1.8
   Peptidylproline-(Omega=0) ⇌ Peptidylproline-(Omega=180)  (cytosol)
   Genes: WP_002522278.1

6. alcohol:NAD+ oxidoreductase (OHNADOR)
   2-Hydroxymethylnaphthalene + NAD+ ⇌ 2-Naphthaldehyde + H+ + NADH  (cytosol)
   Genes: HMPREF9616_RS07800 or WP_002520084.1 or HMPREF9616_RS08095 or WP_002520445.1 or HMPREF9616_RS10700 or HMPREF9616_RS02520

7. alcohol:NAD+ oxidoreductase (OHOR)
   1-Hydroxymethylnaphthalene + NAD+ ⇌ 1-Naphthaldehyde + H+ + NADH  (cytosol)
   Genes: HMPREF9616_RS08095 or WP_002520084.1 or HMPREF9616_RS07800 or HMPREF9616_RS02520 or HMPREF9616_RS10700 or WP_002520445.1

8. NAD+:peptide-diphthamide N-(ADP-D-ribosyl)transferase (PDT)
   NAD+ + Peptide diphthamide ⇌ H+ + Nicotinamide + Peptide N-(ADP-D-ribosyl)diphthamide  (cytosol)
   Genes: HMPREF9616_RS00400 or WP_002516498.1

9. primary_alcohol:NAD+ oxidoreductase (POHNADOR)
   Primary alcohol + NAD+ ⇌ Aldehyde + H+ + NADH  (cytosol)
   Genes: WP_002520445.1 or HMPREF9616_RS02520 or HMPREF9616_RS10700 or HMPREF9616_RS07800 or HMPREF9616_RS08095 or WP_002520084.1

10. [Acetyl-CoA carboxylase] phosphate phosphohydrolase (PPH)
   [Acetyl-CoA carboxylase] phosphate + H2O ⇌ [Acetyl-CoA carboxylase] + H+ + phosphate  (cytosol)
   Genes: WP_002514537.1

11. Peroxidase (Multiple Substrates) (PRDX), EC 1.11.1.21, 1.11.1.6, 1.11.1.7
   Hydrogen peroxide + methanol → formaldehyde + 2 H2O  (cytosol)
   Genes: HMPREF9616_RS10330 or WP_002519857.1

12. Secondary_alcohol:NAD+ oxidoreductase (SOHOR)
   Secondary alcohol + NAD+ ⇌ H+ + Ketone + NADH  (cytosol)
   Genes: HMPREF9616_RS02520 or HMPREF9616_RS10700 or WP_002520445.1 or HMPREF9616_RS08095 or WP_002520084.1 or HMPREF9616_RS07800

13. S-Adenosyl-L-methionine:tRNA-uridine 3-(3-amino-3-carboxypropyl)transferase (UACPT)
   tRNA-Uridine + S-Adenosyl-L-methionine ⇌ 5-Methylthioadenosine + 5 H+ + tRNA 3-(3-amino-3-carboxypropyl)-uridine  (cytosol)
   Genes: HMPREF9616_RS04115

Genes: WP_002517003.1, WP_002518734.1, HMPREF9616_RS08975, WP_002516796.1, HMPREF9616_RS01760, WP_002519738.1, WP_002520361.1, WP_002522278.1, HMPREF9616_RS07800, WP_002520084.1, HMPREF9616_RS08095, WP_002520445.1, HMPREF9616_RS10700, HMPREF9616_RS02520, HMPREF9616_RS00400, WP_002516498.1, WP_002514537.1, HMPREF9616_RS10330, WP_002519857.1, HMPREF9616_RS04115